Cardiolipin Biosynthesis CL(15:0/i-17:0/20:0/a-21:0) (SMP0663721)

Organism: Rattus norvegicus
Category: Metabolite Pathway / Metabolic
Propagated by homology from SMP0223207

Summary
Cardiolipin (CL) is an important component of the inner mitochondrial membrane where it constitutes about 20% of the total lipid composition. It is essential for the optimal function of numerous enzymes that are involved in mitochondrial energy metabolism (Wikipedia). Cardiolipin biosynthesis occurs mainly in the mitochondria, but there also exists an alternative synthesis route for CDP-diacylglycerol that takes place in the endoplasmic reticulum. This second route may supplement this pathway. All membrane-localized enzymes are coloured dark green in the image. First, dihydroxyacetone phosphate (or glycerone phosphate) from glycolysis is used by the cytosolic enzyme glycerol-3-phosphate dehydrogenase [NAD(+)] to synthesize sn-glycerol 3-phosphate. Second, the mitochondrial outer membrane enzyme glycerol-3-phosphate acyltransferase esterifies an acyl-group to the sn-1 position of sn-glycerol 3-phosphate to form 1-acyl-sn-glycerol 3-phosphate (lysophosphatidic acid or LPA). Third, the enzyme 1-acyl-sn-glycerol-3-phosphate acyltransferase converts LPA into phosphatidic acid (PA or 1,2-diacyl-sn-glycerol 3-phosphate) by esterifying an acyl-group to the sn-2 position of the glycerol backbone. PA is then transferred to the inner mitochondrial membrane to continue cardiolipin synthesis. Fourth, magnesium-dependent phosphatidate cytidylyltransferase catalyzes the conversion of PA into CDP-diacylglycerol. Fifth, CDP-diacylglycerol--glycerol-3-phosphate 3-phosphatidyltransferase synthesizes phosphatidylglycerophosphate (PGP). Sixth, phosphatidylglycerophosphatase and protein-tyrosine phosphatase dephosphorylates PGP to form phosphatidylglycerol (PG). Last, cardiolipin synthase catalyzes the synthesis of cardiolipin by transferring a phosphatidyl group from a second CDP-diacylglycerol to PG. It requires a divalent metal cation cofactor.

References
PMID 15057822, PMID 22673903, PMID 15489334, PMID 15632090